# Galactose Degradation/Leloir Pathway (SMP0427350)

Organism: Shigella flexneri 2002017
Category: Metabolite Pathway / Metabolic
Propagated by homology from SMP0000903

## Description
The degradation of galactose, also known as Leloir pathway, requires 3 main enzymes once Beta-D-galactose has been converted to galactose through an Aldose-1-epimerase. These are: galactokinase , galactose-1-phosphate uridylyltransferase and UDP-glucose 4-epimerase. Beta-D-galactose can be uptaken from the environment through a galactose proton symporter. It can also be produced by lactose degradation involving a lactose permease to uptake lactose from the environment and a beta-galactosidase to turn lactose into Beta-D-galactose. Galactose is degraded through the following process: Beta-D-galactose is introduced into the cytoplasm through a galactose proton symporter, or it can be synthesized from an alpha lactose that is introduced into the cytoplasm through a lactose permease. Alpha lactose interacts with water through a beta-galactosidase resulting in a beta-D-glucose and beta-D-galactose. Beta-D-galactose is isomerized into D-galactose. D-Galactose undergoes phosphorylation through a galactokinase, hence producing galactose 1 phosphate. On the other side of the pathway, a gluose-1-phosphate (product of the interaction of alpha-D-glucose 6-phosphate with a phosphoglucomutase resulting in a alpha-D-glucose-1-phosphate, an isomer of Glucose 1-phosphate, or an isomer of Beta-D-glucose 1-phosphate) interacts with UTP and a hydrogen ion in order to produce a uridine diphosphate glucose. This is followed by the interaction of galactose-1-phosphate with an established amount of uridine diphosphate glucose through a galactose-1-phosphate uridylyltransferase, which in turn output a glucose-1-phosphate and a uridine diphosphate galactose. The glucose -1-phosphate is transformed into a uridine diphosphate glucose through UTP--glucose-1-phosphate uridylyltransferase. The product, uridine diphosphate glucose, can undergo a reversible reaction in which it can be turned into uridine diphosphategalactose through an UDP-glucose 4-epimerase, and so the cycle can keep going as long as more lactose or galactose is imported into the cell.